A KEGG organism pathway
Organism: Treponema sp. OMZ 803 (Prokaryotes > Bacteria > Spirochaetota > Treponema)
Derived from the reference map by orthology, which does not show that the pathway is active here.
Only part of this genome's gene assignments is listed here.

[Reactions]
* Malonyl-[acp] methyl ester => 3-Ketoglutaryl-[acp] methyl ester. Malonyl-[acp] methyl ester + Malonyl-[acyl-carrier protein] <=> 3-Ketoglutaryl-[acp] methyl ester + CO2 + Acyl-carrier protein (R10115, EC 2.3.1.179). Catalysed by 3-oxoacyl-[acyl-carrier-protein] synthase II: fabF (ABH09_02000).
* 3-Ketoglutaryl-[acp] methyl ester => 3-Hydroxyglutaryl-[acp] methyl ester. 3-Ketoglutaryl-[acp] methyl ester + NADPH + H+ <=> 3-Hydroxyglutaryl-[acp] methyl ester + NADP+ (R10116, EC 1.1.1.100). Catalysed by 3-oxoacyl-[acyl-carrier protein] reductase: fabG (ABH09_01995).
* Glutaryl-[acp] methyl ester => 3-Ketopimeloyl-[acp] methyl ester. Glutaryl-[acp] methyl ester + Malonyl-[acyl-carrier protein] <=> 3-Ketopimeloyl-[acp] methyl ester + CO2 + Acyl-carrier protein (R10119, EC 2.3.1.179). Catalysed by 3-oxoacyl-[acyl-carrier-protein] synthase II: fabF.
* 3-Ketopimeloyl-[acp] methyl ester => 3-Hydroxypimeloyl-[acp] methyl ester. 3-Ketopimeloyl-[acp] methyl ester + NADPH + H+ <=> 3-Hydroxypimeloyl-[acp] methyl ester + NADP+ (R10120, EC 1.1.1.100). Catalysed by 3-oxoacyl-[acyl-carrier protein] reductase: fabG.

This pathway is Biotin metabolism - Treponema sp. OMZ 803.
KEGG pathway trp00780
Class: Metabolism > Metabolism of cofactors and vitamins
